1311.983 (emmamglass/PATHGENN): Terpenoid backbone biosynthesis
Organism: Streptococcus agalactiae
12 reactions and 10 genes.
The model file names no subsystems; reactions are grouped by the subsystem or pathway that their identifiers have in BiGG, VMH, KEGG or MetaCyc, so a group may be only a fragment of its pathway.
The model names genes by KEGG entries, such as san:gbs1394. These are probably homologs, not this organism's own genes.

1. Atp:(R)-5-Phosphomevalonate Phosphotransferase, EC 2.7.4.2
   5-phosphomevalonate + ATP + H+ ⇌ 5-diphosphomevalonate + ADP  (cytosol)
   Genes: san:gbs1394

2. Atp:(R)-5-Diphosphomevalonate Carboxy-Lyase (Adding Atp; Isopentenyl-Diphosphate-Forming), EC 4.1.1.33
   5-diphosphomevalonate + ATP → Isopentenyldiphosphate + ADP + Phosphate + CO2  (cytosol)
   Genes: san:gbs1395

3. Isopentenylpyrophosphate Isomerase, EC 5.3.3.2
   Isopentenyldiphosphate ⇌ DMAPP  (cytosol)
   Genes: lge:C269_01430 or san:gbs1393

4. (2E,6E)-farnesyl diphosphate synthetase, EC 2.5.1.1
   Isopentenyldiphosphate + DMAPP → PPi + H+ + Geranyldiphosphate  (cytosol)
   Genes: sag:SAG0498

5. (2E,6E)-farnesyl diphosphate synthase, EC 2.5.1.10
   Geranyldiphosphate + Isopentenyldiphosphate → PPi + H+ + Farnesyldiphosphate  (cytosol)
   Genes: sag:SAG0498

6. Heppp Synthase, EC 2.5.1.30
   Farnesyldiphosphate + 4 Isopentenyldiphosphate → all-trans-Heptaprenyl diphosphate + 4 PPi + 4 H+  (cytosol)
   Genes: sag:SAG1738

7. Trans,Trans-Farnesyl-Diphosphate:Isopentenyl-Diphosphate Farnesyltranstransferase, EC 2.5.1.29
   Isopentenyldiphosphate + Farnesyldiphosphate → Geranylgeranyl diphosphate + PPi + H+  (cytosol)
   Genes: sag:SAG0498

8. Di-Trans,Poly-Cis-Decaprenyl-Diphosphate:Isopentenyl-Diphosphate, EC 2.5.1.31
   trans,trans,cis-Geranylgeranyl diphosphate + 7 Isopentenyldiphosphate → Bactoprenyl diphosphate + 7 PPi + 7 H+  (cytosol)
   Genes: sak:SAK_1874

9. Hydroxymethylglutaryl-Coa Reductase, EC 1.1.1.88
   Mevalonic acid + 2 NAD + CoA ⇌ HMG-CoA + 2 NADH + 2 H+  (cytosol)
   Genes: san:gbs1387

10. (E)-4-hydroxy-3-methylbut-2-en-1-yl diphosphate reductase, EC 1.17.1.2
   1-Hydroxy-2-methyl-2-butenyl 4-diphosphate + NADH + H+ → H2O + NAD + DMAPP  (cytosol)
   Genes: piv:NCTC13079_00754

11. (E)-4-hydroxy-3-methylbut-2-en-1-yl diphosphate reductase, EC 1.17.1.2
   NADPH + H+ + 1-Hydroxy-2-methyl-2-butenyl 4-diphosphate → H2O + NADP + Isopentenyldiphosphate  (cytosol)
   Genes: piv:NCTC13079_00754

12. Cdp-Me Kinase, EC 2.7.1.148
   4--cytidine5-diphospho-2-C-methyl-D-erythritol + ATP ⇌ 2-phospho-4--cytidine5-diphospho-2-C-methyl-D-erythritol + ADP + H+  (cytosol)
   Genes: sag:SAG0153